Biotin metabolism in Neisseria meningitidis serogroup B (strain MC58)
Subsystem of Path2Models BMID000000140712, a genome-scale metabolic model of Neisseria meningitidis serogroup B (strain MC58). It holds 18 reactions and 18 genes.
The model assigns no subsystems; reactions are grouped by the KEGG pathway of their KEGG reaction, so a group may be only a fragment of its pathway. Arrows are two-way because the pipeline did not curate directions.

1. Biotinyl-5'-AMP:apo-[carboxylase] ligase (AMP-forming), EC 6.3.4.10, 6.3.4.11, 6.3.4.15, 6.3.4.9
   H(+) + AMP + Holo-[carboxylase] <-> biotinyl-5'-AMP + Apo-[carboxylase]  (intracellular)
   Genes: NMB2075

2. biotin:CoA ligase (AMP-forming), EC 6.2.1.11, 6.3.4.10, 6.3.4.11, 6.3.4.15, 6.3.4.9
   H(+) + ATP + biotin <-> diphosphate(3-) + biotinyl-5'-AMP  (intracellular)
   Genes: NMB2075

3. 6-Carboxyhyxanoate:CoA ligase (AMP-forming), EC 6.2.1.14
   diphosphate(3-) + AMP + pimeloyl-CoA(5-) <-> CoA + pimelate(2-) + ATP  (intracellular)
   Genes: MetaCyc_GHGG_496_MONOMER

4. 7,8-Diaminononanoate:carbon-dioxide cyclo-ligase, EC 6.3.3.3
   3 H(+) + dethiobiotin(1-) + ADP + phosphate <-> 7,8-diaminononanoate cation + CO(2) + ATP  (intracellular)
   Genes: NMB0733 or MetaCyc_GHGG_762_MONOMER

5. 6-Carboxyhexanoyl-CoA:L-alanine C-carboxyhexanoyltransferase (decarboxylating), EC 2.3.1.47
   H(+) + L-alanine zwitterion + pimeloyl-CoA(5-) <-> 8-amino-7-oxononanoic acid zwitterion + CoA + CO(2)  (intracellular)
   Genes: NMB0472 or MetaCyc_GHGG_496_MONOMER

6. S-Adenosyl-L-methionine:8-amino-7-oxononanoate aminotransferase, EC 2.6.1.62
   8-amino-7-oxononanoic acid zwitterion + S-adenosyl-L-methionine <-> 7,8-diaminononanoate cation + S-adenosyl-4-methylthio-2-oxobutanoate  (intracellular)
   Genes: NMB0732 or MetaCyc_GHGG_761_MONOMER

7. RXN-11484.c, EC 2.3.1.47
   8-amino-7-oxononanoic acid zwitterion + CO(2) + holo-[acyl-carrier protein] <-> Pimelyl-[acyl-carrier protein] + L-alanine zwitterion  (intracellular)
   Genes: NMB0472

8. pimelyl-[acyl-carrier protein] methyl ester hydrolase, EC 3.1.1.85
   Pimelyl-[acyl-carrier protein] + methanol <-> Pimelyl-[acyl-carrier protein] methyl ester + H2O  (intracellular)
   Genes: NMB0270 or NMB0473

9. pimelyl-[acyl-carrier protein]-methyl-ester:NADP+ oxidoreductase, EC 1.3.1.10
   H(+) + NADPH + Enoylpimeloyl-[acp] methyl ester <-> Pimelyl-[acyl-carrier protein] methyl ester + NADP(+)  (intracellular)
   Genes: NMB0336

10. 3-hydroxyglutaryl-[acp]-methyl-ester:NADP+ oxidoreductase, EC 1.1.1.100
   H(+) + NADPH + 3-Ketoglutaryl-[acp] methyl ester <-> NADP(+) + 3-Hydroxyglutaryl-[acp] methyl ester  (intracellular)
   Genes: NMB1702 or NMB1921

11. 3-hydroxyglutaryl-[acp]-methyl-ester hydro-lyase, EC 4.2.1.59
   H2O + Enoylglutaryl-[acp] methyl ester <-> 3-Hydroxyglutaryl-[acp] methyl ester  (intracellular)
   Genes: NMB0179

12. glutaryl-[acp]-methyl-ester:NADP+ oxidoreductase, EC 1.3.1.10
   H(+) + NADPH + Enoylglutaryl-[acp] methyl ester <-> NADP(+) + Glutaryl-[acp] methyl ester  (intracellular)
   Genes: NMB0336

13. glutaryl-[acp]-methyl-ester:malonyl-[acyl-carrier protein] C-acyltransferase (decarboxylating), EC 2.3.1.179, 2.3.1.41
   CO(2) + holo-[acyl-carrier protein] + 3-Ketopimeloyl-[acp] methyl ester <-> carboxyacetyl-[acyl-carrier protein] + Glutaryl-[acp] methyl ester  (intracellular)
   Genes: NMB0219 or NMB1703

14. S-adenosyl-L-methionine:malonyl-CoA O-methyltransferase, EC 2.1.1.197
   H(+) + S-adenosyl-L-homocysteine + Malonyl-[acp] methyl ester <-> S-adenosyl-L-methionine + carboxyacetyl-[acyl-carrier protein]  (intracellular)
   Genes: NMB0474

15. dethiobiotin:sulfur sulfurtransferase, EC 2.8.1.6
   2 H(+) + dethiobiotin(1-) + 2 S-adenosyl-L-methionine + 2 e(-) + a sulfur acceptor <-> biotin + 2 5'-deoxyadenosine + 2 L-methionine zwitterion  (intracellular)
   Genes: NMB1146 or NMB1184

16. malonyl-[acyl-carrier protein]-methyl-ester:malonyl-[acyl-carrier protein] C-acyltransferase, EC 2.3.1.179, 2.3.1.41
   CO(2) + holo-[acyl-carrier protein] + 3-Ketoglutaryl-[acp] methyl ester <-> carboxyacetyl-[acyl-carrier protein] + Malonyl-[acp] methyl ester  (intracellular)
   Genes: NMB0219 or NMB1703

17. 3-hydroxypimeloyl-[acp]-methyl-ester:NADP+ oxidoreductase, EC 1.1.1.100
   H(+) + NADPH + 3-Ketopimeloyl-[acp] methyl ester <-> NADP(+) + 3-Hydroxypimeloyl-[acp] methyl ester  (intracellular)
   Genes: NMB1702 or NMB1921

18. 3-hydroxypimeloyl-[acp]-methyl-ester hydro-lyase, EC 4.2.1.59
   H2O + Enoylpimeloyl-[acp] methyl ester <-> 3-Hydroxypimeloyl-[acp] methyl ester  (intracellular)
   Genes: NMB0179